Galactose metabolism in Bacteroides vulgatus CL09T03C04
Subsystem of AGORA2 Bacteroides vulgatus CL09T03C04, a genome-scale metabolic model of Bacteroides vulgatus CL09T03C04, version 2.01. It holds 8 reactions and 48 genes.

1. 2-dehydro-3-deoxy-6-phosphogalactonate aldolase, EC 4.1.2.21
   2-Dehydro-3-deoxy-D-galactonate 6-phosphate <=> Glyceraldehyde 3-phosphate + Pyruvate  (cytosol)
   Genes: WP_005851200.1 or HMPREF1058_RS07600

2. galactose-6-phosphate isomerase, EC 5.3.1.26
   6-Phospho-D-galactose <=> D-Tagatose 6-phosphate  (cytosol)
   Genes: HMPREF1058_RS15635 or WP_005846190.1

3. 3-Ketolactose galactohydrolase
   3-Ketolactose + H2O <=> 3-Keto-beta-D-galactose + beta D-glucose  (cytosol)
   Genes: HMPREF1058_RS13445 or HMPREF1058_RS15160 or WP_005853731.1 or HMPREF1058_RS17495 or HMPREF1058_RS11635 or WP_005850226.1 or HMPREF1058_RS00930 or HMPREF1058_RS00870 or WP_005851651.1 or WP_032947609.1 or HMPREF1058_RS17465 or WP_005850841.1 or HMPREF1058_RS06130 or HMPREF1058_RS10505 or HMPREF1058_RS13380 or WP_005853522.1_B or HMPREF1058_RS08565 or HMPREF1058_RS13560 or HMPREF1058_RS00100 or HMPREF1058_RS02840 or WP_005848740.1 or WP_032947612.1 or WP_005848099.1 or HMPREF1058_RS18290 or HMPREF1058_RS12235 or WP_005851292.1 or WP_005849234.1 or HMPREF1058_RS17500 or HMPREF1058_RS08390 or WP_032939354.1 or HMPREF1058_RS00095 or WP_005853522.1_A or HMPREF1058_RS07375 or HMPREF1058_RS02365 or HMPREF1058_RS00090 or WP_005848092.1 or HMPREF1058_RS02830 or WP_005850726.1 or HMPREF1058_RS08930

4. b-galactosidase, EC 3.2.1.23
   H2O + Lactose => D-Galactose + D-glucose  (cytosol)
   Genes: (HMPREF1058_RS00870 or WP_005851651.1 or WP_032947609.1 or HMPREF1058_RS17465 or HMPREF1058_RS13445 or HMPREF1058_RS15160 or WP_005853731.1 or HMPREF1058_RS17495 or HMPREF1058_RS11635 or WP_005850226.1 or HMPREF1058_RS00930 or HMPREF1058_RS13560 or HMPREF1058_RS00100 or HMPREF1058_RS02840 or WP_032947612.1 or WP_005848740.1 or WP_005848099.1 or HMPREF1058_RS18290 or WP_005850841.1 or HMPREF1058_RS06130 or HMPREF1058_RS10505 or HMPREF1058_RS13380 or WP_005853522.1_B or HMPREF1058_RS08565 or WP_005849234.1 or WP_005851292.1 or HMPREF1058_RS17500 or HMPREF1058_RS08390 or WP_032939354.1 or HMPREF1058_RS00095 or WP_005853522.1_A or HMPREF1058_RS12235 or WP_005848092.1 or HMPREF1058_RS02830 or WP_005850726.1 or HMPREF1058_RS08930 or HMPREF1058_RS07375 or HMPREF1058_RS00090 or HMPREF1058_RS02365) or (WP_005851651.1 or HMPREF1058_RS00870 or HMPREF1058_RS17465 or WP_032947609.1 or WP_005853731.1 or HMPREF1058_RS15160 or HMPREF1058_RS13445 or HMPREF1058_RS00930 or HMPREF1058_RS11635 or WP_005850226.1 or HMPREF1058_RS17495 or WP_005848740.1 or WP_032947612.1 or HMPREF1058_RS02840 or HMPREF1058_RS00100 or HMPREF1058_RS13560 or HMPREF1058_RS18290 or WP_005848099.1 or HMPREF1058_RS06130 or WP_005850841.1 or HMPREF1058_RS08565 or WP_005853522.1_B or HMPREF1058_RS13380 or HMPREF1058_RS10505 or WP_005853522.1_A or HMPREF1058_RS08390 or WP_032939354.1 or HMPREF1058_RS00095 or WP_005849234.1 or WP_005851292.1 or HMPREF1058_RS17500 or HMPREF1058_RS12235 or WP_005848092.1 or HMPREF1058_RS08930 or HMPREF1058_RS02830 or WP_005850726.1 or HMPREF1058_RS07375 or HMPREF1058_RS02365 or HMPREF1058_RS00090)

5. Galactokinase, EC 2.7.1.6
   ATP + D-Galactose => ADP + D-galactopyranose 1-phosphate + H+  (cytosol)
   Genes: WP_005846201.1 or HMPREF1058_RS15660

6. UDPglucose-Hexose-1-Phosphate Uridylyltransferase, EC 2.7.7.12
   D-galactopyranose 1-phosphate + UDPglucose <=> D-Glucose 1-phosphate + UDP-D-galactose(2-)  (cytosol)

7. UTP-Glucose-1-Phosphate Uridylyltransferase, EC 2.7.7.9
   D-Glucose 1-phosphate + H+ + UTP <=> Diphosphate + UDPglucose  (cytosol)

8. UDPglucose 4-Epimerase, EC 5.1.3.2
   UDPglucose <=> UDP-D-galactose(2-)  (cytosol)
   Genes: WP_005844402.1 or WP_005841511.1 or HMPREF1058_RS06310